One subsystem of metaCycRxns (SysBioChalmers/RAVEN), a genome-scale metabolic model of an organism or community that the file does not name: 4 reactions.

- an oxidized electron carrier + beta-Cyclopiazonate => alpha-Cyclopiazonate + A(H2). beta-cyclopiazonate dehydrogenase (EC 1.21.99.1), no gene assigned.
- ATP + Acetoacetyl-ACP + L-Tryptophan => Acyl carrier protein + AMP + alpha-acetyl-gamma-(beta-indolyl)methyltetramate + PPi + 2 H+. cAATRP synthetase, no gene assigned. PMID 18854220.
- Acetyl-CoA + Acyl carrier protein + Malonyl-CoA + H+ => Acetoacetyl-ACP + CO2 + 2 CoA. [acyl-carrier-protein]-S-acyl-S-malonyltransferase, no gene assigned. PMID 19038354.
- alpha-acetyl-gamma-(beta-indolyl)methyltetramate + DMAPP => beta-Cyclopiazonate + PPi. cAATRP prenyltransferase, no gene assigned. PMID 19877600.

Subsystem: alpha-cyclopiazonate biosynthesis